Amino sugar and nucleotide sugar metabolism in Corynebacterium glutamicum (strain ATCC 13032 / K051)
Subsystem of Path2Models BMID000000142410, a genome-scale metabolic model of Corynebacterium glutamicum (strain ATCC 13032 / K051). It holds 22 reactions and 26 genes.
The model assigns no subsystems; reactions are grouped by the KEGG pathway of their KEGG reaction, so a group may be only a fragment of its pathway. Arrows are two-way because the pipeline did not curate directions.

1. UDP-glucose 4-epimerase, EC 5.1.3.2
   UDP-D-glucose(2-) ⇌ UDP-alpha-D-galactose  (intracellular)
   Genes: WA5_0317 or WA5_1846

2. ATP:D-galactose 1-phosphotransferase, EC 2.7.1.6
   H(+) + alpha-D-galactose 1-phosphate(2-) + ADP ⇌ ATP + D-galactopyranose  (intracellular)
   Genes: WA5_2152

3. N-Acetyl-D-glucosamine-6-phosphate amidohydrolase, EC 3.5.1.25
   H2O + N-acetyl-D-glucosamine 6-phosphate ⇌ acetate + 2-ammonio-2-deoxy-D-glucopyranose 6-phosphate(1-)  (intracellular)
   Genes: WA5_2556

4. L-glutamine:D-fructose-6-phosphate isomerase (deaminating), EC 2.6.1.16
   L-glutamine zwitterion + beta-D-fructofuranose 6-phosphate(2-) ⇌ 2-ammonio-2-deoxy-D-glucopyranose 6-phosphate(1-) + L-glutamate  (intracellular)
   Genes: WA5_2191 or WA5_0616 or WA5_2555

5. D-glucosamine-6-phosphate aminohydrolase (ketol isomerizing), EC 3.5.99.6
   H2O + 2-ammonio-2-deoxy-D-glucopyranose 6-phosphate(1-) ⇌ NH4(+) + beta-D-fructofuranose 6-phosphate(2-)  (intracellular)
   Genes: WA5_2555 or WA5_0616 or WA5_2191

6. alpha-D-Glucose 6-phosphate ketol-isomerase, EC 5.3.1.9
   beta-D-fructofuranose 6-phosphate(2-) ⇌ alpha-D-glucose 6-phosphate(2-)  (intracellular)
   Genes: WA5_0817

7. alpha-D-Glucose 1-phosphate 1,6-phosphomutase, EC 5.4.2.10, 5.4.2.2, 5.4.2.5, 5.4.2.6, 5.4.2.8
   alpha-D-glucose 6-phosphate(2-) ⇌ alpha-D-glucose 1-phosphate(2-)  (intracellular)
   Genes: WA5_2453

8. UTP:alpha-D-glucose-1-phosphate uridylyltransferase, EC 2.7.7.9
   H(+) + diphosphate(3-) + UDP-D-glucose(2-) ⇌ H(+) + UTP (3-) + alpha-D-glucose 1-phosphate(2-)  (intracellular)
   Genes: WA5_0356 or WA5_0846

9. ATP:alpha-D-glucose-1-phosphate adenylyltransferase, EC 2.7.7.27
   H(+) + ATP + alpha-D-glucose 1-phosphate(2-) ⇌ diphosphate(3-) + ADP-D-glucose  (intracellular)
   Genes: WA5_1073

10. UTP:N-acetyl-alpha-D-glucosamine-1-phosphate uridylyltransferase, EC 2.7.7.23
   H(+) + diphosphate(3-) + UDP-N-acetyl-alpha-D-glucosamine(2-) ⇌ H(+) + UTP (3-) + N-acetyl-alpha-D-glucosamine 1-phosphate(2-)  (intracellular)
   Genes: WA5_0906

11. Acetyl-CoA:D-glucosamine-1-phosphate N-acetyltransferase, EC 2.3.1.157
   H(+) + CoA + N-acetyl-alpha-D-glucosamine 1-phosphate(2-) ⇌ acetyl-CoA(4-) + alpha-D-glucosamine 1-phosphate(1-)  (intracellular)
   Genes: WA5_0906

12. acetyl-CoA:D-glucosamine-6-phosphate N-acetyltransferase, EC 2.3.1.4
   H(+) + CoA + N-acetyl-D-glucosamine 6-phosphate ⇌ acetyl-CoA(4-) + 2-ammonio-2-deoxy-D-glucopyranose 6-phosphate(1-)  (intracellular)
   Genes: WA5_2556

13. D-Glucosamine 1-phosphate 1,6-phosphomutase, EC 5.4.2.10, 5.4.2.2
   alpha-D-glucosamine 1-phosphate(1-) ⇌ 2-ammonio-2-deoxy-D-glucopyranose 6-phosphate(1-)  (intracellular)
   Genes: WA5_0558

14. ATP:alpha-D-glucose 6-phosphotransferase, EC 2.7.1.1, 2.7.1.2
   H(+) + alpha-D-glucose 6-phosphate(2-) + ADP ⇌ ATP + alpha-D-glucose  (intracellular)
   Genes: WA5_2105 or WA5_2558 or WA5_1835

15. Polyphosphate:D-glucose 6-phosphotransferase, EC 2.7.1.63
   an oligophosphate + alpha-D-glucose ⇌ an oligophosphate + alpha-D-glucose 6-phosphate(2-)  (intracellular)
   Genes: WA5_1835 or WA5_2105 or WA5_2558

16. D-mannose-6-phosphate aldose-ketose-isomerase, EC 5.3.1.8
   beta-D-fructofuranose 6-phosphate(2-) ⇌ D-mannopyranose 6-phosphate(2-)  (intracellular)
   Genes: WA5_0716

17. Phosphoenolpyruvate:UDP-N-acetyl-D-glucosamine 1-carboxyvinyl-transferase, EC 2.5.1.7
   UDP-N-acetyl-alpha-D-glucosamine(2-) + phosphoenolpyruvate ⇌ UDP-N-acetyl-3-O-(1-carboxylatovinyl)-alpha-D-glucosamine + phosphate  (intracellular)
   Genes: WA5_0345 or WA5_2470

18. UDP-N-acetylmuramate:NADP+ oxidoreductase, EC 1.1.1.158
   H(+) + NADH(2-) + UDP-N-acetyl-3-O-(1-carboxylatovinyl)-alpha-D-glucosamine ⇌ UDP-N-acetyl-alpha-D-muramate + NAD(+)  (intracellular)
   Genes: WA5_0346 or WA5_0386

19. UDP-glucose:NAD+ 6-oxidoreductase, EC 1.1.1.22
   H2O + UDP-D-glucose(2-) + 2 NAD(+) ⇌ 3 H(+) + 2 NADH(2-) + UDP-alpha-D-glucuronate(3-)  (intracellular)
   Genes: WA5_0351 or WA5_2750

20. UDP-N-acetylmuramate:NADP+ oxidoreductase, EC 1.1.1.158
   H(+) + UDP-N-acetyl-3-O-(1-carboxylatovinyl)-alpha-D-glucosamine + NADPH ⇌ NADP(+) + UDP-N-acetyl-alpha-D-muramate  (intracellular)
   Genes: WA5_0346 or WA5_0386

21. N-Acetyl-D-glucosamine 6-phosphate 2-epimerase, EC 5.1.3.9
   N-acetyl-D-glucosamine 6-phosphate ⇌ N-acetyl-D-mannosamine-6-phosphate  (intracellular)
   Genes: WA5_2559

22. chitobiose N-acetylglucosaminohydrolase, EC 3.2.1.52
   N,N'-diacetylchitobiose + H2O ⇌ 2 N-acetyl-D-glucosamine  (intracellular)
   Genes: WA5_2754

Genes: WA5_0817, WA5_2453, WA5_2105, WA5_2558, WA5_1835, WA5_0356, WA5_0846, WA5_0351, WA5_2750, WA5_0716, WA5_0317, WA5_1846, WA5_2152, WA5_2191, WA5_0616, WA5_2555, WA5_1073, WA5_0906, WA5_2556, WA5_0558, WA5_0345, WA5_2470, WA5_0346, WA5_0386, WA5_2559, WA5_2754